Fatty acid metabolism - Actinoplanes ianthinogenes
KEGG pathway aih01212
Organism: Actinoplanes ianthinogenes (Prokaryotes > Bacteria > Actinomycetota > Actinoplanes)
Projected from a reference pathway through KEGG orthologs, so not all of it need apply to this organism.
Class: Pathway map

[beta-Oxidation (module M00087, complete in this genome)]
Step 1: Palmitoyl-CoA => trans-Hexadec-2-enoyl-CoA. Palmitoyl-CoA + FAD <=> trans-Hexadec-2-enoyl-CoA + FADH2 (R01279, EC 1.3.3.6, 1.3.8.7, 1.3.8.8). Catalysed by acyl-CoA oxidase: Aiant_14610; acyl-CoA dehydrogenase: acd_1 (Aiant_16970), acd_2 (Aiant_35130), acd_3 (Aiant_65880); long-chain-acyl-CoA dehydrogenase: Aiant_70060, acd_4 (Aiant_70980).
Step 2: trans-Hexadec-2-enoyl-CoA <=> (S)-3-Hydroxyhexadecanoyl-CoA. (S)-3-Hydroxyhexadecanoyl-CoA <=> trans-Hexadec-2-enoyl-CoA + H2O (R04738, EC 4.2.1.17). Catalysed by enoyl-CoA hydratase: Aiant_32380; 3-hydroxyacyl-CoA dehydrogenase / enoyl-CoA hydratase / 3-hydroxybutyryl-CoA epimerase: Aiant_70960.
Step 3: (S)-3-Hydroxyhexadecanoyl-CoA <=> 3-Oxopalmitoyl-CoA. (S)-3-Hydroxyhexadecanoyl-CoA + NAD+ <=> 3-Oxopalmitoyl-CoA + NADH + H+ (R04737, EC 1.1.1.35). Catalysed by 3-hydroxyacyl-CoA dehydrogenase / enoyl-CoA hydratase / 3-hydroxybutyryl-CoA epimerase: Aiant_70960.
Step 4: 3-Oxopalmitoyl-CoA <=> Tetradecanoyl-CoA + Acetyl-CoA. Tetradecanoyl-CoA + Acetyl-CoA <=> CoA + 3-Oxopalmitoyl-CoA (R03991, EC 2.3.1.16). Catalysed by acetyl-CoA acyltransferase: atoB_2 (Aiant_18440), Aiant_18700, fadA_1 (Aiant_29080), fadA_3 (Aiant_87100).
Step 5: Tetradecanoyl-CoA => trans-Tetradec-2-enoyl-CoA. Tetradecanoyl-CoA + FAD <=> trans-Tetradec-2-enoyl-CoA + FADH2 (R03990, EC 1.3.3.6, 1.3.8.7, 1.3.8.8). Catalysed by acyl-CoA oxidase: Aiant_14610; acyl-CoA dehydrogenase: acd_1, acd_2, acd_3; long-chain-acyl-CoA dehydrogenase: Aiant_70060, acd_4.
Step 6: trans-Tetradec-2-enoyl-CoA <=> (S)-3-Hydroxytetradecanoyl-CoA. (S)-3-Hydroxytetradecanoyl-CoA <=> trans-Tetradec-2-enoyl-CoA + H2O (R04740, EC 4.2.1.17). Catalysed by enoyl-CoA hydratase: Aiant_32380; 3-hydroxyacyl-CoA dehydrogenase / enoyl-CoA hydratase / 3-hydroxybutyryl-CoA epimerase: Aiant_70960.
Step 7: (S)-3-Hydroxytetradecanoyl-CoA <=> 3-Oxotetradecanoyl-CoA. (S)-3-Hydroxytetradecanoyl-CoA + NAD+ <=> 3-Oxotetradecanoyl-CoA + NADH (R04739, EC 1.1.1.35). Catalysed by 3-hydroxyacyl-CoA dehydrogenase / enoyl-CoA hydratase / 3-hydroxybutyryl-CoA epimerase: Aiant_70960.
Step 8: 3-Oxotetradecanoyl-CoA <=> Lauroyl-CoA + Acetyl-CoA. Lauroyl-CoA + Acetyl-CoA <=> CoA + 3-Oxotetradecanoyl-CoA (R03858, EC 2.3.1.16). Catalysed by acetyl-CoA acyltransferase: atoB_2, Aiant_18700, fadA_1, fadA_3.
Step 9: Lauroyl-CoA => 2-trans-Dodecenoyl-CoA. Lauroyl-CoA + FAD <=> 2-trans-Dodecenoyl-CoA + FADH2 (R03857, EC 1.3.3.6, 1.3.8.7, 1.3.8.8). Catalysed by acyl-CoA oxidase: Aiant_14610; acyl-CoA dehydrogenase: acd_1, acd_2, acd_3; long-chain-acyl-CoA dehydrogenase: Aiant_70060, acd_4.
Step 10: 2-trans-Dodecenoyl-CoA <=> (S)-3-Hydroxydodecanoyl-CoA. (S)-3-Hydroxydodecanoyl-CoA <=> 2-trans-Dodecenoyl-CoA + H2O (R04170, EC 4.2.1.17). Catalysed by enoyl-CoA hydratase: Aiant_32380; 3-hydroxyacyl-CoA dehydrogenase / enoyl-CoA hydratase / 3-hydroxybutyryl-CoA epimerase: Aiant_70960.
Step 11: (S)-3-Hydroxydodecanoyl-CoA <=> 3-Oxododecanoyl-CoA. (S)-3-Hydroxydodecanoyl-CoA + NAD+ <=> 3-Oxododecanoyl-CoA + NADH + H+ (R04741, EC 1.1.1.35). Catalysed by 3-hydroxyacyl-CoA dehydrogenase / enoyl-CoA hydratase / 3-hydroxybutyryl-CoA epimerase: Aiant_70960.
Step 12: 3-Oxododecanoyl-CoA <=> Decanoyl-CoA + Acetyl-CoA. Decanoyl-CoA + Acetyl-CoA <=> CoA + 3-Oxododecanoyl-CoA (R04742, EC 2.3.1.16). Catalysed by acetyl-CoA acyltransferase: atoB_2, Aiant_18700, fadA_1, fadA_3.
Step 13: Decanoyl-CoA => trans-Dec-2-enoyl-CoA. Decanoyl-CoA + FAD <=> trans-Dec-2-enoyl-CoA + FADH2 (R04754, EC 1.3.3.6, 1.3.8.7, 1.3.8.8). Catalysed by acyl-CoA oxidase: Aiant_14610; acyl-CoA dehydrogenase: acd_1, acd_2, acd_3; long-chain-acyl-CoA dehydrogenase: Aiant_70060, acd_4.
Step 14: trans-Dec-2-enoyl-CoA <=> (S)-Hydroxydecanoyl-CoA. (S)-Hydroxydecanoyl-CoA <=> trans-Dec-2-enoyl-CoA + H2O (R04744, EC 4.2.1.17). Catalysed by enoyl-CoA hydratase: Aiant_32380; 3-hydroxyacyl-CoA dehydrogenase / enoyl-CoA hydratase / 3-hydroxybutyryl-CoA epimerase: Aiant_70960.
Step 15: (S)-Hydroxydecanoyl-CoA <=> 3-Oxodecanoyl-CoA. Reaction R04743. No gene is listed for this step.
Step 16: 3-Oxodecanoyl-CoA <=> Octanoyl-CoA + Acetyl-CoA. Octanoyl-CoA + Acetyl-CoA <=> CoA + 3-Oxodecanoyl-CoA (R03778, EC 2.3.1.16). Catalysed by acetyl-CoA acyltransferase: atoB_2, Aiant_18700, fadA_1, fadA_3.
Step 17: Octanoyl-CoA => trans-Oct-2-enoyl-CoA. Octanoyl-CoA + FAD <=> trans-Oct-2-enoyl-CoA + FADH2 (R03777, EC 1.3.3.6, 1.3.8.7, 1.3.8.8). Catalysed by acyl-CoA oxidase: Aiant_14610; acyl-CoA dehydrogenase: acd_1, acd_2, acd_3; long-chain-acyl-CoA dehydrogenase: Aiant_70060, acd_4.
Step 18: trans-Oct-2-enoyl-CoA <=> (S)-3-Hydroxyoctanoyl-CoA. (S)-3-Hydroxyoctanoyl-CoA <=> trans-Oct-2-enoyl-CoA + H2O (R04746, EC 4.2.1.17). Catalysed by enoyl-CoA hydratase: Aiant_32380; 3-hydroxyacyl-CoA dehydrogenase / enoyl-CoA hydratase / 3-hydroxybutyryl-CoA epimerase: Aiant_70960.
Step 19: (S)-3-Hydroxyoctanoyl-CoA <=> 3-Oxooctanoyl-CoA. (S)-3-Hydroxyoctanoyl-CoA + NAD+ <=> 3-Oxooctanoyl-CoA + NADH + H+ (R04745, EC 1.1.1.35). Catalysed by 3-hydroxyacyl-CoA dehydrogenase / enoyl-CoA hydratase / 3-hydroxybutyryl-CoA epimerase: Aiant_70960.
Step 20: 3-Oxooctanoyl-CoA <=> Hexanoyl-CoA + Acetyl-CoA. Hexanoyl-CoA + Acetyl-CoA <=> CoA + 3-Oxooctanoyl-CoA (R04747, EC 2.3.1.16). Catalysed by acetyl-CoA acyltransferase: atoB_2, Aiant_18700, fadA_1, fadA_3.
Step 21: Hexanoyl-CoA => trans-Hex-2-enoyl-CoA. Hexanoyl-CoA + FAD <=> trans-Hex-2-enoyl-CoA + FADH2 (R04751, EC 1.3.3.6, 1.3.8.7, 1.3.8.8). Catalysed by acyl-CoA oxidase: Aiant_14610; acyl-CoA dehydrogenase: acd_1, acd_2, acd_3; long-chain-acyl-CoA dehydrogenase: Aiant_70060, acd_4.
Step 22: trans-Hex-2-enoyl-CoA <=> (S)-Hydroxyhexanoyl-CoA. (S)-Hydroxyhexanoyl-CoA <=> trans-Hex-2-enoyl-CoA + H2O (R04749, EC 4.2.1.17). Catalysed by enoyl-CoA hydratase: Aiant_32380; 3-hydroxyacyl-CoA dehydrogenase / enoyl-CoA hydratase / 3-hydroxybutyryl-CoA epimerase: Aiant_70960.
Step 23: (S)-Hydroxyhexanoyl-CoA <=> 3-Oxohexanoyl-CoA. (S)-Hydroxyhexanoyl-CoA + NAD+ <=> 3-Oxohexanoyl-CoA + NADH + H+ (R04748, EC 1.1.1.35). Catalysed by 3-hydroxyacyl-CoA dehydrogenase / enoyl-CoA hydratase / 3-hydroxybutyryl-CoA epimerase: Aiant_70960.
Step 24: 3-Oxohexanoyl-CoA <=> Butanoyl-CoA + Acetyl-CoA. Acetyl-CoA + Butanoyl-CoA <=> CoA + 3-Oxohexanoyl-CoA (R01177, EC 2.3.1.16, 2.3.1.9). Catalysed by acetyl-CoA C-acetyltransferase: atoB_1 (Aiant_13470), Aiant_16950, atoB_3 (Aiant_18680), Aiant_32580, atoB_4 (Aiant_51120), Aiant_70970, atoB_5 (Aiant_81110); acetyl-CoA acyltransferase: atoB_2, Aiant_18700, fadA_1, fadA_3.
Step 25: Butanoyl-CoA <=> Crotonoyl-CoA. Butanoyl-CoA + FAD <=> FADH2 + Crotonoyl-CoA (R01175, EC 1.3.3.6, 1.3.8.7). Catalysed by acyl-CoA oxidase: Aiant_14610; acyl-CoA dehydrogenase: acd_1, acd_2, acd_3.
Step 26: Crotonoyl-CoA <=> (S)-3-Hydroxybutanoyl-CoA. (S)-3-Hydroxybutanoyl-CoA <=> Crotonoyl-CoA + H2O (R03026, EC 4.2.1.17). Catalysed by enoyl-CoA hydratase: Aiant_32380; 3-hydroxyacyl-CoA dehydrogenase / enoyl-CoA hydratase / 3-hydroxybutyryl-CoA epimerase: Aiant_70960.
Step 27: (S)-3-Hydroxybutanoyl-CoA <=> Acetoacetyl-CoA. (S)-3-Hydroxybutanoyl-CoA + NAD+ <=> Acetoacetyl-CoA + NADH + H+ (R01975, EC 1.1.1.35). Catalysed by 3-hydroxyacyl-CoA dehydrogenase / enoyl-CoA hydratase / 3-hydroxybutyryl-CoA epimerase: Aiant_70960.
Step 28: Acetoacetyl-CoA <=> Acetyl-CoA. 2 Acetyl-CoA <=> CoA + Acetoacetyl-CoA (R00238, EC 2.3.1.16, 2.3.1.9). Catalysed by acetyl-CoA C-acetyltransferase: atoB_1, Aiant_16950, atoB_3, Aiant_32580, atoB_4, Aiant_70970, atoB_5; acetyl-CoA acyltransferase: atoB_2, Aiant_18700, fadA_1, fadA_3.

[Fatty acid biosynthesis, initiation (module M00082, complete in this genome)]
Step 1: Acetyl-CoA => Malonyl-CoA. ATP + Acetyl-CoA + HCO3- <=> ADP + Orthophosphate + Malonyl-CoA (R00742, EC 6.4.1.2). Catalysed by acetyl-CoA carboxylase, biotin carboxylase subunit: Aiant_43090, accC (Aiant_86660); acetyl-CoA carboxylase biotin carboxyl carrier protein: Aiant_34040, Aiant_86650; acetyl-CoA/propionyl-CoA/long-chain acyl-CoA carboxylase, biotin carboxylase, biotin carboxyl carrier protein: Aiant_35810; acetyl-CoA/propionyl-CoA carboxylase carboxyl transferase subunit: Aiant_57650.
Step 2: Malonyl-CoA => Malonyl-[acyl-carrier protein]. Malonyl-CoA + Acyl-carrier protein <=> CoA + Malonyl-[acyl-carrier protein] (R01626, EC 2.3.1.39). Catalysed by [acyl-carrier-protein] S-malonyltransferase: Aiant_25780, Aiant_57690.
Step 3: From the substrate of step 1: Acetyl-CoA => Acetyl-[acyl-carrier protein]. Reaction R01624. No gene is listed for this step.
Step 4: Acetyl-[acyl-carrier protein] + Malonyl-[acyl-carrier protein] => Acetoacetyl-[acp]. Acetyl-[acyl-carrier protein] + Malonyl-[acyl-carrier protein] <=> Acetoacetyl-[acp] + CO2 + Acyl-carrier protein (R04355, EC 2.3.1.179). Catalysed by 3-oxoacyl-[acyl-carrier-protein] synthase II: fabF_1 (Aiant_57660).
  Alternative to steps 3-4: Acetyl-CoA + Malonyl-[acyl-carrier protein] => Acetoacetyl-[acp]. Acetyl-CoA + Malonyl-[acyl-carrier protein] <=> Acetoacetyl-[acp] + CoA + CO2 (R10707, EC 2.3.1.180). Catalysed by 3-oxoacyl-[acyl-carrier-protein] synthase III: fabH1 (Aiant_00300), Aiant_51680, fabH4 (Aiant_57680).

[Further reactions]
  Acetoacetyl-[acp] => (3R)-3-Hydroxybutanoyl-[acyl-carrier protein]. (3R)-3-Hydroxybutanoyl-[acyl-carrier protein] + NADP+ <=> Acetoacetyl-[acp] + NADPH + H+ (R04533, EC 1.1.1.100). Catalysed by 3-oxoacyl-[acyl-carrier protein] reductase: Aiant_03460, fabG_2 (Aiant_13480), fabG_4 (Aiant_18720), fabG_5 (Aiant_19600), fabG_6 (Aiant_21180), Aiant_28490, Aiant_33500, Aiant_36880, fabG_8 (Aiant_46750), Aiant_62350, Aiant_70050, Aiant_79360, Aiant_86600, Aiant_86610.
  Butyryl-[acp] + Malonyl-[acyl-carrier protein] => 3-Oxohexanoyl-[acp]. Butyryl-[acp] + Malonyl-[acyl-carrier protein] <=> 3-Oxohexanoyl-[acp] + CO2 + Acyl-carrier protein (R04952, EC 2.3.1.179). Catalysed by 3-oxoacyl-[acyl-carrier-protein] synthase II: fabF_1.
  3-Oxohexanoyl-[acp] => (3R)-3-Hydroxyhexanoyl-[acyl-carrier protein]. (3R)-3-Hydroxyhexanoyl-[acyl-carrier protein] + NADP+ <=> 3-Oxohexanoyl-[acp] + NADPH + H+ (R04953, EC 1.1.1.100). Catalysed by 3-oxoacyl-[acyl-carrier protein] reductase: Aiant_03460, fabG_2, fabG_4, fabG_5, fabG_6, Aiant_28490, Aiant_33500, Aiant_36880, fabG_8, Aiant_62350, Aiant_70050, Aiant_79360, Aiant_86600, Aiant_86610.
  Hexanoyl-[acp] + Malonyl-[acyl-carrier protein] => 3-Oxooctanoyl-[acp]. Hexanoyl-[acp] + Malonyl-[acyl-carrier protein] <=> 3-Oxooctanoyl-[acp] + CO2 + Acyl-carrier protein (R04957, EC 2.3.1.179). Catalysed by 3-oxoacyl-[acyl-carrier-protein] synthase II: fabF_1.
  3-Oxooctanoyl-[acp] => (3R)-3-Hydroxyoctanoyl-[acyl-carrier protein]. (3R)-3-Hydroxyoctanoyl-[acyl-carrier protein] + NADP+ <=> 3-Oxooctanoyl-[acp] + NADPH + H+ (R04536, EC 1.1.1.100). Catalysed by 3-oxoacyl-[acyl-carrier protein] reductase: Aiant_03460, fabG_2, fabG_4, fabG_5, fabG_6, Aiant_28490, Aiant_33500, Aiant_36880, fabG_8, Aiant_62350, Aiant_70050, Aiant_79360, Aiant_86600, Aiant_86610.
  Octanoyl-[acp] + Malonyl-[acyl-carrier protein] => 3-Oxodecanoyl-[acp]. Octanoyl-[acp] + Malonyl-[acyl-carrier protein] <=> 3-Oxodecanoyl-[acp] + CO2 + Acyl-carrier protein (R04960, EC 2.3.1.179). Catalysed by 3-oxoacyl-[acyl-carrier-protein] synthase II: fabF_1.
  3-Oxodecanoyl-[acp] => (3R)-3-Hydroxydecanoyl-[acyl-carrier protein]. (3R)-3-Hydroxydecanoyl-[acyl-carrier protein] + NADP+ <=> 3-Oxodecanoyl-[acp] + NADPH (R04534, EC 1.1.1.100). Catalysed by 3-oxoacyl-[acyl-carrier protein] reductase: Aiant_03460, fabG_2, fabG_4, fabG_5, fabG_6, Aiant_28490, Aiant_33500, Aiant_36880, fabG_8, Aiant_62350, Aiant_70050, Aiant_79360, Aiant_86600, Aiant_86610.
  Decanoyl-[acp] + Malonyl-[acyl-carrier protein] => 3-Oxododecanoyl-[acp]. Decanoyl-[acp] + Malonyl-[acyl-carrier protein] <=> 3-Oxododecanoyl-[acp] + CO2 + Acyl-carrier protein (R04963, EC 2.3.1.179). Catalysed by 3-oxoacyl-[acyl-carrier-protein] synthase II: fabF_1.
  3-Oxododecanoyl-[acp] => (3R)-3-Hydroxydodecanoyl-[acyl-carrier protein]. (3R)-3-Hydroxydodecanoyl-[acyl-carrier protein] + NADP+ <=> 3-Oxododecanoyl-[acp] + NADPH + H+ (R04964, EC 1.1.1.100). Catalysed by 3-oxoacyl-[acyl-carrier protein] reductase: Aiant_03460, fabG_2, fabG_4, fabG_5, fabG_6, Aiant_28490, Aiant_33500, Aiant_36880, fabG_8, Aiant_62350, Aiant_70050, Aiant_79360, Aiant_86600, Aiant_86610.
  Dodecanoyl-[acyl-carrier protein] + Malonyl-[acyl-carrier protein] => 3-Oxotetradecanoyl-[acp]. Dodecanoyl-[acyl-carrier protein] + Malonyl-[acyl-carrier protein] <=> 3-Oxotetradecanoyl-[acp] + CO2 + Acyl-carrier protein (R04726, EC 2.3.1.179). Catalysed by 3-oxoacyl-[acyl-carrier-protein] synthase II: fabF_1.
  3-Oxotetradecanoyl-[acp] => (3R)-3-Hydroxytetradecanoyl-[acyl-carrier protein]. (3R)-3-Hydroxytetradecanoyl-[acyl-carrier protein] + NADP+ <=> 3-Oxotetradecanoyl-[acp] + NADPH + H+ (R04566, EC 1.1.1.100). Catalysed by 3-oxoacyl-[acyl-carrier protein] reductase: Aiant_03460, fabG_2, fabG_4, fabG_5, fabG_6, Aiant_28490, Aiant_33500, Aiant_36880, fabG_8, Aiant_62350, Aiant_70050, Aiant_79360, Aiant_86600, Aiant_86610.
  Tetradecanoyl-[acp] + Malonyl-[acyl-carrier protein] => 3-Oxohexadecanoyl-[acp]. Tetradecanoyl-[acp] + Malonyl-[acyl-carrier protein] <=> 3-Oxohexadecanoyl-[acp] + CO2 + Acyl-carrier protein (R04968, EC 2.3.1.179). Catalysed by 3-oxoacyl-[acyl-carrier-protein] synthase II: fabF_1.
  3-Oxohexadecanoyl-[acp] => (3R)-3-Hydroxypalmitoyl-[acyl-carrier protein]. (3R)-3-Hydroxypalmitoyl-[acyl-carrier protein] + NADP+ <=> 3-Oxohexadecanoyl-[acp] + NADPH + H+ (R04543, EC 1.1.1.100). Catalysed by 3-oxoacyl-[acyl-carrier protein] reductase: Aiant_03460, fabG_2, fabG_4, fabG_5, fabG_6, Aiant_28490, Aiant_33500, Aiant_36880, fabG_8, Aiant_62350, Aiant_70050, Aiant_79360, Aiant_86600, Aiant_86610.
  (6Z,9Z,12Z,15Z,18Z,21Z)-Tetracosahexaenoyl-CoA => (2E,6Z,9Z,12Z,15Z,18Z,21Z)-Tetracosaheptaenoyl-CoA. (6Z,9Z,12Z,15Z,18Z,21Z)-Tetracosahexaenoyl-CoA + Oxygen <=> (2E,6Z,9Z,12Z,15Z,18Z,21Z)-Tetracosaheptaenoyl-CoA + Hydrogen peroxide (R07934, EC 1.3.3.6). Catalysed by acyl-CoA oxidase: Aiant_14610.
  (6Z,9Z,12Z,15Z,18Z)-Tetracosapentaenoyl-CoA => (2E,6Z,9Z,12Z,15Z,18Z)-Tetracosahexaenoyl-CoA. (6Z,9Z,12Z,15Z,18Z)-Tetracosapentaenoyl-CoA + Oxygen <=> (2E,6Z,9Z,12Z,15Z,18Z)-Tetracosahexaenoyl-CoA + Hydrogen peroxide (R07950, EC 1.3.3.6). Catalysed by acyl-CoA oxidase: Aiant_14610.
  Hexadecanoic acid => Palmitoyl-CoA. ATP + Hexadecanoic acid + CoA <=> AMP + Palmitoyl-CoA + Diphosphate (R01280, EC 6.2.1.3). Catalysed by long-chain-fatty-acid---CoA ligase: fadD_1 (Aiant_09710), Aiant_09860, Aiant_18650, Aiant_35210, fadD_2 (Aiant_37250), Aiant_61260.
  Hexadecanoyl-[acp] => 3-Oxostearoyl-[acp]. Hexadecanoyl-[acp] + Malonyl-[acyl-carrier protein] <=> 3-Oxostearoyl-[acp] + Acyl-carrier protein + CO2 (R07762, EC 2.3.1.179). Catalysed by 3-oxoacyl-[acyl-carrier-protein] synthase II: fabF_1.
  3-Oxostearoyl-[acp] => (3R)-3-Hydroxyoctadecanoyl-[acyl-carrier protein]. 3-Oxostearoyl-[acp] + NADPH + H+ <=> (3R)-3-Hydroxyoctadecanoyl-[acyl-carrier protein] + NADP+ (R07763, EC 1.1.1.100). Catalysed by 3-oxoacyl-[acyl-carrier protein] reductase: Aiant_03460, fabG_2, fabG_4, fabG_5, fabG_6, Aiant_28490, Aiant_33500, Aiant_36880, fabG_8, Aiant_62350, Aiant_70050, Aiant_79360, Aiant_86600, Aiant_86610.
  Links Stearoyl-CoA and Oleoyl-CoA. Stearoyl-CoA + NADPH + H+ + Oxygen <=> Oleoyl-CoA + NADP+ + 2 H2O (R12048, EC 1.14.19.-). Catalysed by NADPH-dependent stearoyl-CoA 9-desaturase: Aiant_12130; stearoyl-CoA 9-desaturase NADPH oxidoreductase: Aiant_12120.

[Modules complete in this genome]
  beta-Oxidation, acyl-CoA synthesis (M00086)
  Fatty acid biosynthesis, initiation (M00082)
  beta-Oxidation (M00087)
